Carbon metabolism - Shigella sp. PAMC 28760
KEGG pathway shq01200
Organism: Shigella sp. PAMC 28760 (Prokaryotes > Bacteria > Enterobacteria > Shigella)
Projected from a reference pathway through KEGG orthologs, so not all of it need apply to this organism.
Class: Pathway map

Carbon metabolism is the most basic aspect of life. This map presents an overall view of central carbon metabolism, where the number of carbons is shown for each compound denoted by a circle, excluding a cofactor (CoA, CoM, THF, or THMPT) that is replaced by an asterisk. The map contains carbon utilization pathways of glycolysis (map00010), pentose phosphate pathway (map00030), and citrate cycle (map00020), and six known carbon fixation pathways (map00710 and map00720) as well as some pathways of methane metabolism (map00680). The six carbon fixation pathways are: (1) reductive pentose phosphate cycle (Calvin cycle) in plants and cyanobacteria that perform oxygenic photosynthesis, (2) reductive citrate cycle in photosynthetic green sulfur bacteria and some chemolithoautotrophs, (3) 3-hydroxypropionate bi-cycle in photosynthetic green nonsulfur bacteria, two variants of 4-hydroxybutyrate pathways in Crenarchaeota called (4) hydroxypropionate-hydroxybutyrate cycle and (5) dicarboxylate-hydroxybutyrate cycle, and (6) reductive acetyl-CoA pathway in methanogenic bacteria.

Glycolysis (Embden-Meyerhof pathway), glucose => pyruvate (module M00001, complete in this genome):
1) alpha-D-Glucose => alpha-D-Glucose 6-phosphate. ATP + alpha-D-Glucose <=> ADP + alpha-D-Glucose 6-phosphate (R01786, EC 2.7.1.2). Catalysed by glucokinase: glk (A0259_15695).
2) alpha-D-Glucose 6-phosphate <=> D-Fructose 6-phosphate (R13199, EC 5.3.1.9). Catalysed by glucose-6-phosphate isomerase: pgi (A0259_01715).
3) D-Fructose 6-phosphate => D-Fructose 1,6-bisphosphate. ATP + D-Fructose 6-phosphate <=> ADP + D-Fructose 1,6-bisphosphate (R00756, EC 2.7.1.11). Catalysed by 6-phosphofructokinase 1: A0259_01155; 6-phosphofructokinase 2: A0259_12670.
4) D-Fructose 1,6-bisphosphate <=> Glycerone phosphate + D-Glyceraldehyde 3-phosphate (R01068, EC 4.1.2.13). Catalysed by fructose-bisphosphate aldolase, class II: A0259_18190; fructose-bisphosphate aldolase, class I: A0259_14305.
5) Glycerone phosphate <=> D-Glyceraldehyde 3-phosphate. D-Glyceraldehyde 3-phosphate <=> Glycerone phosphate (R01015, EC 5.3.1.1). Catalysed by triosephosphate isomerase (TIM): A0259_01170.
6) D-Glyceraldehyde 3-phosphate <=> 3-Phospho-D-glyceroyl phosphate. D-Glyceraldehyde 3-phosphate + Orthophosphate + NAD+ <=> 3-Phospho-D-glyceroyl phosphate + NADH + H+ (R01061, EC 1.2.1.12). Catalysed by glyceraldehyde 3-phosphate dehydrogenase (phosphorylating): A0259_11110, A0259_12965.
7) 3-Phospho-D-glyceroyl phosphate <=> 3-Phospho-D-glycerate. ATP + 3-Phospho-D-glycerate <=> ADP + 3-Phospho-D-glyceroyl phosphate (R01512, EC 2.7.2.3). Catalysed by phosphoglycerate kinase: A0259_18195.
8) 3-Phospho-D-glycerate <=> 2-Phospho-D-glycerate. 2-Phospho-D-glycerate <=> 3-Phospho-D-glycerate (R01518, EC 5.4.2.11, 5.4.2.12). Catalysed by 2,3-bisphosphoglycerate-dependent phosphoglycerate mutase: gpmA (A0259_07510); 2,3-bisphosphoglycerate-independent phosphoglycerate mutase: A0259_21930; 2,3-bisphosphoglycerate-dependent phosphoglycerate mutase: A0259_03775.
9) 2-Phospho-D-glycerate <=> Phosphoenolpyruvate. 2-Phospho-D-glycerate <=> Phosphoenolpyruvate + H2O (R00658, EC 4.2.1.11). Catalysed by enolase 1/2/3: eno (A0259_17465).
10) Phosphoenolpyruvate => Pyruvate. ATP + Pyruvate <=> ADP + Phosphoenolpyruvate (R00200, EC 2.7.1.40). Catalysed by pyruvate kinase: A0259_12420, A0259_13395.

Citrate cycle (TCA cycle, Krebs cycle) (module M00009, complete in this genome):
1) Acetyl-CoA + Oxaloacetate <=> Citrate. Citrate + CoA <=> Acetyl-CoA + H2O + Oxaloacetate (R00351, EC 2.3.3.1, 2.3.3.5). Catalysed by citrate synthase: gltA (A0259_07300); 2-methylcitrate synthase: A0259_05335.
2) Citrate => Isocitrate. Citrate <=> cis-Aconitate + H2O (R01325, EC 4.2.1.3). Catalysed by aconitate hydratase: A0259_10490; aconitate hydratase 2 / 2-methylisocitrate dehydratase: A0259_04425. Then: Isocitrate <=> cis-Aconitate + H2O (R01900, EC 4.2.1.3). Catalysed by aconitate hydratase: A0259_10490; aconitate hydratase 2 / 2-methylisocitrate dehydratase: A0259_04425. Alternatively: Citrate <=> Isocitrate (R01324, EC 4.2.1.3). Catalysed by aconitate hydratase: A0259_10490; aconitate hydratase 2 / 2-methylisocitrate dehydratase: A0259_04425.
3) Isocitrate => 2-Oxoglutarate. Isocitrate + NADP+ <=> Oxalosuccinate + NADPH + H+ (R01899, EC 1.1.1.42). Catalysed by isocitrate dehydrogenase: A0259_09835. Then: Oxalosuccinate <=> 2-Oxoglutarate + CO2 (R00268, EC 1.1.1.42). Catalysed by isocitrate dehydrogenase: A0259_09835. Alternatively: Isocitrate + NADP+ <=> 2-Oxoglutarate + CO2 + NADPH + H+ (R00267, EC 1.1.1.42). Catalysed by isocitrate dehydrogenase: A0259_09835.
4) 2-Oxoglutarate + Enzyme N6-(lipoyl)lysine => [Dihydrolipoyllysine-residue succinyltransferase] S-succinyldihydrolipoyllysine. 2-Oxoglutarate + Thiamin diphosphate <=> 3-Carboxy-1-hydroxypropyl-ThPP + CO2 (R00621, EC 1.2.4.2). Catalysed by 2-oxoglutarate dehydrogenase E1 component: A0259_07335. Then: 3-Carboxy-1-hydroxypropyl-ThPP + Enzyme N6-(lipoyl)lysine <=> [Dihydrolipoyllysine-residue succinyltransferase] S-succinyldihydrolipoyllysine + Thiamin diphosphate (R03316, EC 1.2.4.2). Catalysed by 2-oxoglutarate dehydrogenase E1 component: A0259_07335. Alternatively: 2-Oxoglutarate + Enzyme N6-(lipoyl)lysine <=> [Dihydrolipoyllysine-residue succinyltransferase] S-succinyldihydrolipoyllysine + CO2 (R01700, EC 1.2.4.2). Catalysed by 2-oxoglutarate dehydrogenase E1 component: A0259_07335.
5) [Dihydrolipoyllysine-residue succinyltransferase] S-succinyldihydrolipoyllysine => Succinyl-CoA + Enzyme N6-(dihydrolipoyl)lysine. Succinyl-CoA + Enzyme N6-(dihydrolipoyl)lysine <=> CoA + [Dihydrolipoyllysine-residue succinyltransferase] S-succinyldihydrolipoyllysine (R02570, EC 2.3.1.61). Catalysed by 2-oxoglutarate dehydrogenase E2 component (dihydrolipoamide succinyltransferase): A0259_07340.
6) Enzyme N6-(dihydrolipoyl)lysine => Enzyme N6-(lipoyl)lysine. Enzyme N6-(dihydrolipoyl)lysine + NAD+ <=> Enzyme N6-(lipoyl)lysine + NADH + H+ (R07618, EC 1.8.1.4). Catalysed by dihydrolipoyl dehydrogenase: A0259_04415.
7) Succinyl-CoA <=> Succinate. ATP + Succinate + CoA <=> ADP + Orthophosphate + Succinyl-CoA (R00405, EC 6.2.1.5). Catalysed by succinyl-CoA synthetase alpha subunit: A0259_07350; succinyl-CoA synthetase beta subunit: sucC (A0259_07345).
8) Succinate <=> Fumarate. Quinone + Succinate <=> Hydroquinone + Fumarate (R02164, EC 1.3.5.1). Catalysed by succinate dehydrogenase flavoprotein subunit: sdhA (A0259_07320); succinate dehydrogenase iron-sulfur subunit: sdhB (A0259_07325); succinate dehydrogenase cytochrome b subunit: sdhC (A0259_07310); succinate dehydrogenase membrane anchor subunit: sdhD (A0259_07315); succinate dehydrogenase flavoprotein subunit: A0259_02420; succinate dehydrogenase iron-sulfur subunit: A0259_02415; succinate dehydrogenase subunit C: A0259_02410; succinate dehydrogenase subunit D: A0259_02405.
9) Fumarate <=> (S)-Malate. (S)-Malate <=> Fumarate + H2O (R01082, EC 4.2.1.2). Catalysed by fumarate hydratase, class I: A0259_02240, A0259_12085; fumarate hydratase, class II: fumC (A0259_12080).
10) (S)-Malate => Oxaloacetate. (S)-Malate + NAD+ <=> Oxaloacetate + NADH + H+ (R00342, EC 1.1.1.37). Catalysed by malate dehydrogenase: A0259_19905. Alternatively: (S)-Malate + Quinone <=> Oxaloacetate + Hydroquinone (R00361, EC 1.1.5.4). Catalysed by malate dehydrogenase (quinone): A0259_14875.

Methylcitrate cycle (module M00982, complete in this genome):
1) Oxaloacetate + Propanoyl-CoA <=> 2-Methylcitrate. 2-Methylcitrate + CoA <=> Propanoyl-CoA + Oxaloacetate + H2O (R00931, EC 2.3.3.5). Catalysed by 2-methylcitrate synthase: A0259_05335.
2) 2-Methylcitrate => 2-Methyl-trans-aconitate. Reaction R11263. No gene is listed for this step.
3) 2-Methyl-trans-aconitate => (Z)-But-2-ene-1,2,3-tricarboxylate. Reaction R11264. No gene is listed for this step.
* Alternative to steps 2-3: 2-Methylcitrate => (Z)-But-2-ene-1,2,3-tricarboxylate. 2-Methylcitrate <=> (Z)-But-2-ene-1,2,3-tricarboxylate + H2O (R04424, EC 4.2.1.79). Catalysed by 2-methylcitrate dehydratase: prpD (A0259_05340).
4) (Z)-But-2-ene-1,2,3-tricarboxylate <=> (2S,3R)-3-Hydroxybutane-1,2,3-tricarboxylate. (2S,3R)-3-Hydroxybutane-1,2,3-tricarboxylate <=> (Z)-But-2-ene-1,2,3-tricarboxylate + H2O (R04425, EC 4.2.1.99). Catalysed by aconitate hydratase 2 / 2-methylisocitrate dehydratase: A0259_04425; aconitate hydratase A / 2-methylisocitrate dehydratase: A0259_10490.
5) (2S,3R)-3-Hydroxybutane-1,2,3-tricarboxylate <=> Succinate. (2S,3R)-3-Hydroxybutane-1,2,3-tricarboxylate <=> Pyruvate + Succinate (R00409, EC 4.1.3.30). Catalysed by isocitrate/methylisocitrate lyase: A0259_01665; methylisocitrate lyase: prpB (A0259_05330).
6) Succinate <=> Fumarate. Reaction R02164 (sdhA, sdhB, sdhC, sdhD, A0259_02420, A0259_02415, A0259_02410, A0259_02405), as in step 8 of module M00009.
7) Fumarate <=> (S)-Malate. Reaction R01082 (A0259_02240, A0259_12085, fumC), as in step 9 of module M00009.
8) (S)-Malate => Oxaloacetate. Reaction R00342 (A0259_19905), as in step 10 of module M00009. Alternatively: Reaction R00361 (A0259_14875), as in step 10 of module M00009.

Pentose phosphate pathway, non-oxidative phase, fructose-6P => ribose-5P (module M00007, complete in this genome):
1) D-Fructose 6-phosphate + D-Glyceraldehyde 3-phosphate <=> D-Erythrose 4-phosphate + D-Xylulose 5-phosphate (R01067, EC 2.2.1.1). Catalysed by transketolase: A0259_16020, A0259_18235.
2) D-Erythrose 4-phosphate + D-Fructose 6-phosphate <=> Sedoheptulose 7-phosphate + D-Glyceraldehyde 3-phosphate. Sedoheptulose 7-phosphate + D-Glyceraldehyde 3-phosphate <=> D-Erythrose 4-phosphate + D-Fructose 6-phosphate (R08575, EC 2.2.1.2). Catalysed by transaldolase: A0259_03860, A0259_16015.
3) Sedoheptulose 7-phosphate + D-Glyceraldehyde 3-phosphate <=> D-Ribose 5-phosphate + D-Xylulose 5-phosphate (R01641, EC 2.2.1.1). Catalysed by transketolase: A0259_16020, A0259_18235.
4) D-Xylulose 5-phosphate <=> D-Ribulose 5-phosphate. D-Ribulose 5-phosphate <=> D-Xylulose 5-phosphate (R01529, EC 5.1.3.1). Catalysed by ribulose-phosphate 3-epimerase: A0259_20685.
5) D-Ribulose 5-phosphate <=> D-Ribose 5-phosphate. D-Ribose 5-phosphate <=> D-Ribulose 5-phosphate (R01056, EC 5.3.1.6). Catalysed by ribose 5-phosphate isomerase A: A0259_18135; ribose 5-phosphate isomerase B: A0259_02075.

Glyoxylate cycle (module M00012, complete in this genome):
1) Acetyl-CoA + Oxaloacetate <=> Citrate. Reaction R00351 (gltA, A0259_05335), as in step 1 of module M00009.
2) Citrate => cis-Aconitate. Reaction R01325 (A0259_10490, A0259_04425), as in step 2 of module M00009.
3) cis-Aconitate => Isocitrate. Reaction R01900 (A0259_10490, A0259_04425), as in step 2 of module M00009.
4) Isocitrate => Glyoxylate. Isocitrate <=> Succinate + Glyoxylate (R00479, EC 4.1.3.1). Catalysed by isocitrate/methylisocitrate lyase: A0259_01665.
5) Acetyl-CoA + Glyoxylate <=> (S)-Malate. (S)-Malate + CoA <=> Acetyl-CoA + H2O + Glyoxylate (R00472, EC 2.3.3.9). Catalysed by malate synthase: A0259_01660, A0259_18580.
6) (S)-Malate <=> Oxaloacetate. Reaction R00342 (A0259_19905), as in step 10 of module M00009.

Glycine cleavage system (module M00621, complete in this genome):
1) Glycine + Lipoylprotein <=> [Protein]-S8-aminomethyldihydrolipoyllysine + CO2 (R03425, EC 1.4.4.2). Catalysed by glycine cleavage system P protein (glycine dehydrogenase): A0259_18080.
2) [Protein]-S8-aminomethyldihydrolipoyllysine + Tetrahydrofolate <=> Dihydrolipoylprotein + 5,10-Methylenetetrahydrofolate + Ammonia (R04125, EC 2.1.2.10). Catalysed by glycine cleavage system T protein (aminomethyltransferase): gcvT (A0259_18090).
3) Dihydrolipoylprotein => Lipoylprotein. Dihydrolipoylprotein + NAD+ <=> Lipoylprotein + NADH + H+ (R03815, EC 1.8.1.4). Catalysed by dihydrolipoyl dehydrogenase: A0259_04415.
4) From the substrate of step 2: Glycine + Tetrahydrofolate => Ammonia + 5,10-Methylenetetrahydrofolate. Glycine + Tetrahydrofolate + NAD+ <=> 5,10-Methylenetetrahydrofolate + Ammonia + CO2 + NADH + H+ (R01221, EC 1.4.1.27). Catalysed by glycine cleavage system P protein (glycine dehydrogenase): A0259_18080; dihydrolipoyl dehydrogenase: A0259_04415; glycine cleavage system T protein (aminomethyltransferase): gcvT; glycine cleavage system H protein: A0259_18085.

Serine biosynthesis, glycerate-3P => serine (module M00020, complete in this genome):
1) 3-Phospho-D-glycerate => 3-Phosphonooxypyruvate. 3-Phospho-D-glycerate + NAD+ <=> 3-Phosphonooxypyruvate + NADH + H+ (R01513, EC 1.1.1.95). Catalysed by D-3-phosphoglycerate dehydrogenase / 2-oxoglutarate reductase: A0259_18130.
2) 3-Phosphonooxypyruvate => O-Phospho-L-serine. O-Phospho-L-serine + 2-Oxoglutarate <=> 3-Phosphonooxypyruvate + L-Glutamate (R04173, EC 2.6.1.52). Catalysed by phosphoserine aminotransferase: A0259_08640.
3) O-Phospho-L-serine => L-Serine. O-Phospho-L-serine + H2O <=> L-Serine + Orthophosphate (R00582, EC 3.1.3.3). Catalysed by phosphoserine phosphatase: serB (A0259_03735).

Pyruvate oxidation, pyruvate => acetyl-CoA (module M00307, complete in this genome):
1) Pyruvate + Thiamin diphosphate => 2-(alpha-Hydroxyethyl)thiamine diphosphate. Pyruvate + Thiamin diphosphate <=> 2-(alpha-Hydroxyethyl)thiamine diphosphate + CO2 (R00014, EC 1.2.4.1). Catalysed by pyruvate dehydrogenase E1 component: aceE (A0259_04405).
2) 2-(alpha-Hydroxyethyl)thiamine diphosphate + Enzyme N6-(lipoyl)lysine <=> [Dihydrolipoyllysine-residue acetyltransferase] S-acetyldihydrolipoyllysine + Thiamin diphosphate (R03270, EC 1.2.4.1). Catalysed by pyruvate dehydrogenase E1 component: aceE.
3) [Dihydrolipoyllysine-residue acetyltransferase] S-acetyldihydrolipoyllysine => Acetyl-CoA + Enzyme N6-(dihydrolipoyl)lysine. Acetyl-CoA + Enzyme N6-(dihydrolipoyl)lysine <=> CoA + [Dihydrolipoyllysine-residue acetyltransferase] S-acetyldihydrolipoyllysine (R02569, EC 2.3.1.12). Catalysed by pyruvate dehydrogenase E2 component (dihydrolipoyllysine-residue acetyltransferase): aceF (A0259_04410).
* Alternative to steps 1-3: Pyruvate => Acetyl-CoA. Pyruvate + CoA + NAD+ <=> Acetyl-CoA + CO2 + NADH + H+ (R00209, EC 1.2.1.104). Catalysed by pyruvate dehydrogenase E1 component: aceE; dihydrolipoyl dehydrogenase: A0259_04415; pyruvate dehydrogenase E2 component (dihydrolipoyllysine-residue acetyltransferase): aceF. Alternatively: 2 Reduced ferredoxin + Acetyl-CoA + CO2 + 2 H+ <=> 2 Oxidized ferredoxin + Pyruvate + CoA (R01196, EC 1.2.7.1). Catalysed by pyruvate-ferredoxin/flavodoxin oxidoreductase: A0259_11000. Alternatively: Pyruvate + CoA + Oxidized flavodoxin <=> Acetyl-CoA + CO2 + Reduced flavodoxin (R10866, EC 1.2.8.1). Catalysed by pyruvate-ferredoxin/flavodoxin oxidoreductase: A0259_11000.
4) Enzyme N6-(dihydrolipoyl)lysine => Enzyme N6-(lipoyl)lysine. Reaction R07618 (A0259_04415), as in step 6 of module M00009.

Cysteine biosynthesis, serine => cysteine (module M00021, complete in this genome):
1) L-Serine => O-Acetyl-L-serine. L-Serine + Acetyl-CoA <=> O-Acetyl-L-serine + CoA (R00586, EC 2.3.1.30). Catalysed by serine O-acetyltransferase: cysE (A0259_21905).
2) O-Acetyl-L-serine + Hydrogen sulfide => L-Cysteine. O-Acetyl-L-serine + Hydrogen sulfide <=> L-Cysteine + Acetate (R00897, EC 2.5.1.47). Catalysed by cysteine synthase: A0259_15810.

Phosphate acetyltransferase-acetate kinase pathway, acetyl-CoA => acetate (module M00579, complete in this genome):
1) Acetyl-CoA <=> Acetyl phosphate. Acetyl-CoA + Orthophosphate <=> CoA + Acetyl phosphate (R00230, EC 2.3.1.8). Catalysed by phosphate acetyltransferase: A0259_15305.
2) Acetyl phosphate <=> Acetate. ATP + Acetate <=> ADP + Acetyl phosphate (R00315, EC 2.7.2.1). Catalysed by acetate kinase: A0259_15300.

Reductive pentose phosphate cycle (Calvin cycle) (module M00165, partly present):
1) CO2 + D-Ribulose 1,5-bisphosphate => 3-Phospho-D-glycerate. Reaction R00024. No gene is listed for this step.
2) 3-Phospho-D-glycerate <=> 3-Phospho-D-glyceroyl phosphate. Reaction R01512 (A0259_18195), as in step 7 of module M00001.
3) 3-Phospho-D-glyceroyl phosphate <=> D-Glyceraldehyde 3-phosphate. Reaction R01061 (A0259_11110, A0259_12965), as in step 6 of module M00001.
4) D-Glyceraldehyde 3-phosphate <=> Glycerone phosphate. Reaction R01015 (A0259_01170), as in step 5 of module M00001.
5) D-Glyceraldehyde 3-phosphate + Glycerone phosphate <=> D-Fructose 1,6-bisphosphate. Reaction R01068 (A0259_18190, A0259_14305), as in step 4 of module M00001.
6) D-Fructose 1,6-bisphosphate => D-Fructose 6-phosphate. D-Fructose 1,6-bisphosphate + H2O <=> D-Fructose 6-phosphate + Orthophosphate (R00762, EC 3.1.3.11). Catalysed by fructose-1,6-bisphosphatase II: A0259_01200, A0259_18215; fructose-1,6-bisphosphatase I: A0259_02810.
7) D-Fructose 6-phosphate + D-Glyceraldehyde 3-phosphate <=> D-Erythrose 4-phosphate + D-Xylulose 5-phosphate. Reaction R01067 (A0259_16020, A0259_18235), as in step 1 of module M00007.
8) D-Erythrose 4-phosphate + Glycerone phosphate => Sedoheptulose 1,7-bisphosphate. Sedoheptulose 1,7-bisphosphate <=> Glycerone phosphate + D-Erythrose 4-phosphate (R01829, EC 4.1.2.13). Catalysed by fructose-bisphosphate aldolase, class II: A0259_18190; fructose-bisphosphate aldolase, class I: A0259_14305.
9) From the product of step 7: D-Erythrose 4-phosphate + D-Fructose 6-phosphate <=> Sedoheptulose 7-phosphate + D-Glyceraldehyde 3-phosphate. Reaction R08575 (A0259_03860, A0259_16015), as in step 2 of module M00007.
10) From the product of step 8: Sedoheptulose 1,7-bisphosphate => Sedoheptulose 7-phosphate. Reaction R01845. No gene is listed for this step.
11) Sedoheptulose 7-phosphate + D-Glyceraldehyde 3-phosphate <=> D-Ribose 5-phosphate + D-Xylulose 5-phosphate. Reaction R01641 (A0259_16020, A0259_18235), as in step 3 of module M00007.
12) D-Ribose 5-phosphate <=> D-Ribulose 5-phosphate. Reaction R01056 (A0259_18135, A0259_02075), as in step 5 of module M00007.
13) From the product of step 11: D-Xylulose 5-phosphate <=> D-Ribulose 5-phosphate. Reaction R01529 (A0259_20685), as in step 4 of module M00007.
14) D-Ribulose 5-phosphate => D-Ribulose 1,5-bisphosphate. Reaction R01523. No gene is listed for this step.

Pentose phosphate pathway (Pentose phosphate cycle) (module M00004, partly present):
1) beta-D-Glucose 6-phosphate => D-Glucono-1,5-lactone 6-phosphate. beta-D-Glucose 6-phosphate + NADP+ <=> D-Glucono-1,5-lactone 6-phosphate + NADPH + H+ (R02736, EC 1.1.1.363, 1.1.1.49). Catalysed by glucose-6-phosphate 1-dehydrogenase: A0259_13380. Alternatively: beta-D-Glucose 6-phosphate + NAD+ <=> D-Glucono-1,5-lactone 6-phosphate + NADH + H+ (R10907, EC 1.1.1.363). Catalysed by glucose-6-phosphate 1-dehydrogenase: A0259_13380.
2) D-Glucono-1,5-lactone 6-phosphate => 6-Phospho-D-gluconate. Reaction R02035. No gene is listed for this step.
3) 6-Phospho-D-gluconate => D-Ribulose 5-phosphate. 6-Phospho-D-gluconate + NADP+ <=> D-Ribulose 5-phosphate + CO2 + NADPH + H+ (R01528, EC 1.1.1.44). Catalysed by 6-phosphogluconate dehydrogenase: A0259_13965. Alternatively: 6-Phospho-D-gluconate + NAD+ <=> D-Ribulose 5-phosphate + CO2 + NADH + H+ (R10221, EC 1.1.1.343). Catalysed by 6-phosphogluconate dehydrogenase: A0259_13965.
4) D-Ribulose 5-phosphate <=> D-Xylulose 5-phosphate. Reaction R01529 (A0259_20685), as in step 4 of module M00007.
5) From the product of step 3: D-Ribulose 5-phosphate <=> D-Ribose 5-phosphate. Reaction R01056 (A0259_18135, A0259_02075), as in step 5 of module M00007.
6) D-Ribose 5-phosphate + D-Xylulose 5-phosphate <=> Sedoheptulose 7-phosphate + D-Glyceraldehyde 3-phosphate. Reaction R01641 (A0259_16020, A0259_18235), as in step 3 of module M00007.
7) Sedoheptulose 7-phosphate + D-Glyceraldehyde 3-phosphate <=> D-Erythrose 4-phosphate + D-Fructose 6-phosphate. Reaction R08575 (A0259_03860, A0259_16015), as in step 2 of module M00007.
8) D-Erythrose 4-phosphate + D-Xylulose 5-phosphate <=> D-Fructose 6-phosphate + D-Glyceraldehyde 3-phosphate. Reaction R01067 (A0259_16020, A0259_18235), as in step 1 of module M00007.
9) D-Fructose 6-phosphate <=> alpha-D-Glucose 6-phosphate. Reaction R13199 (pgi), as in step 2 of module M00001.
10) alpha-D-Glucose 6-phosphate <=> beta-D-Glucose 6-phosphate (R02739, EC 5.3.1.9). Catalysed by glucose-6-phosphate isomerase: pgi.

Reductive citrate cycle (Arnon-Buchanan cycle) (module M00173, partly present):
1) Acetyl-CoA <=> Pyruvate. Reaction R01196 (A0259_11000), as in the alternative to steps 1-3 of module M00307. Alternatively: Reaction R10866 (A0259_11000), as in the alternative to steps 1-3 of module M00307.
2) Pyruvate => Phosphoenolpyruvate. ATP + Pyruvate + H2O <=> AMP + Phosphoenolpyruvate + Orthophosphate (R00199, EC 2.7.9.2). Catalysed by pyruvate, water dikinase: A0259_12560.
3) Phosphoenolpyruvate => Oxaloacetate. Orthophosphate + Oxaloacetate <=> H2O + Phosphoenolpyruvate + CO2 (R00345, EC 4.1.1.31). Catalysed by phosphoenolpyruvate carboxylase: A0259_01365.
4) Oxaloacetate <=> (S)-Malate. Reaction R00342 (A0259_19905), as in step 10 of module M00009.
5) (S)-Malate <=> Fumarate. Reaction R01082 (A0259_02240, A0259_12085, fumC), as in step 9 of module M00009.
6) Fumarate <=> Succinate. Reaction R02164 (sdhA, sdhB, sdhC, sdhD, A0259_02420, A0259_02415, A0259_02410, A0259_02405), as in step 8 of module M00009.
7) Succinate <=> Succinyl-CoA. Reaction R00405 (A0259_07350, sucC), as in step 7 of module M00009.
8) Succinyl-CoA <=> 2-Oxoglutarate. Reaction R01197. No gene is listed for this step.
9) 2-Oxoglutarate <=> Isocitrate. Reaction R00267 (A0259_09835), as in step 3 of module M00009.
10) Isocitrate => cis-Aconitate. Reaction R01900 (A0259_10490, A0259_04425), as in step 2 of module M00009.
11) cis-Aconitate => Citrate. Reaction R01325 (A0259_10490, A0259_04425), as in step 2 of module M00009.
12) Citrate => (3S)-Citryl-CoA. Reaction R01322. No gene is listed for this step.
13) (3S)-Citryl-CoA => Oxaloacetate + Acetyl-CoA. Reaction R00354. No gene is listed for this step.

Semi-phosphorylative Entner-Doudoroff pathway, gluconate => glycerate-3P (module M00308, partly present):
1) D-Gluconic acid => 2-Dehydro-3-deoxy-D-gluconate. Reaction R01538. No gene is listed for this step.
2) 2-Dehydro-3-deoxy-D-gluconate => 2-Dehydro-3-deoxy-6-phospho-D-gluconate. ATP + 2-Dehydro-3-deoxy-D-gluconate <=> ADP + 2-Dehydro-3-deoxy-6-phospho-D-gluconate (R01541, EC 2.7.1.45). Catalysed by 2-dehydro-3-deoxygluconokinase: A0259_21415.
3) 2-Dehydro-3-deoxy-6-phospho-D-gluconate <=> D-Glyceraldehyde 3-phosphate + Pyruvate (R05605, EC 4.1.2.14). Catalysed by 2-dehydro-3-deoxyphosphogluconate aldolase / (4S)-4-hydroxy-2-oxoglutarate aldolase: A0259_13370.
4) D-Glyceraldehyde 3-phosphate <=> 3-Phospho-D-glyceroyl phosphate. Reaction R01061 (A0259_11110, A0259_12965), as in step 6 of module M00001.
5) 3-Phospho-D-glyceroyl phosphate <=> 3-Phospho-D-glycerate. Reaction R01512 (A0259_18195), as in step 7 of module M00001.

Further reactions:
* Acetyl-CoA => Malonyl-CoA. ATP + Acetyl-CoA + HCO3- <=> ADP + Orthophosphate + Malonyl-CoA (R00742, EC 6.4.1.2). Catalysed by acetyl-CoA carboxylase, biotin carboxylase subunit: A0259_20015; acetyl-CoA carboxylase carboxyl transferase subunit alpha: A0259_04770; acetyl-CoA carboxylase carboxyl transferase subunit beta: A0259_15400; acetyl-CoA carboxylase biotin carboxyl carrier protein: A0259_20010.
* 3-Hydroxypropionyl-CoA => Propenoyl-CoA. 3-Hydroxypropionyl-CoA <=> Propenoyl-CoA + H2O (R03045, EC 4.2.1.17). Catalysed by 3-hydroxyacyl-CoA dehydrogenase / enoyl-CoA hydratase / 3-hydroxybutyryl-CoA epimerase: fadJ (A0259_15520); 3-hydroxyacyl-CoA dehydrogenase / enoyl-CoA hydratase / 3-hydroxybutyryl-CoA epimerase / enoyl-CoA isomerase: fadB (A0259_00775).
* (R)-Methylmalonyl-CoA <=> Succinyl-CoA (R00833, EC 5.4.99.2). Catalysed by methylmalonyl-CoA mutase: A0259_18150.
* Crotonoyl-CoA <=> (S)-3-Hydroxybutanoyl-CoA. (S)-3-Hydroxybutanoyl-CoA <=> Crotonoyl-CoA + H2O (R03026, EC 4.2.1.150, 4.2.1.17). Catalysed by short-chain-enoyl-CoA hydratase: A0259_02680; 3-hydroxyacyl-CoA dehydrogenase / enoyl-CoA hydratase / 3-hydroxybutyryl-CoA epimerase: fadJ; 3-hydroxyacyl-CoA dehydrogenase / enoyl-CoA hydratase / 3-hydroxybutyryl-CoA epimerase / enoyl-CoA isomerase: fadB.
* (S)-3-Hydroxybutanoyl-CoA <=> Acetoacetyl-CoA. (S)-3-Hydroxybutanoyl-CoA + NAD+ <=> Acetoacetyl-CoA + NADH + H+ (R01975, EC 1.1.1.35). Catalysed by 3-hydroxyacyl-CoA dehydrogenase / enoyl-CoA hydratase / 3-hydroxybutyryl-CoA epimerase: fadJ; 3-hydroxyacyl-CoA dehydrogenase / enoyl-CoA hydratase / 3-hydroxybutyryl-CoA epimerase / enoyl-CoA isomerase: fadB.
* Acetoacetyl-CoA <=> Acetyl-CoA. 2 Acetyl-CoA <=> CoA + Acetoacetyl-CoA (R00238, EC 2.3.1.9). Catalysed by acetyl-CoA C-acetyltransferase: A0259_14940, A0259_17850.
* Hydrogen peroxide => Oxygen. 2 Hydrogen peroxide <=> Oxygen + 2 H2O (R00009, EC 1.11.1.6). Catalysed by catalase: katE (A0259_12715).
* Glycine => L-Serine. 5,10-Methylenetetrahydrofolate + Glycine + H2O <=> Tetrahydrofolate + L-Serine (R00945, EC 2.1.2.1). Catalysed by glycine hydroxymethyltransferase: A0259_16480.
* (S)-Malate <=> Pyruvate. (S)-Malate + NAD+ <=> Pyruvate + CO2 + NADH + H+ (R00214, EC 1.1.1.38). Catalysed by malate dehydrogenase (oxaloacetate-decarboxylating): A0259_11445.
* Acetate => Acetyl-CoA. ATP + Acetate + CoA <=> AMP + Diphosphate + Acetyl-CoA (R00235, EC 6.2.1.1). Catalysed by acetyl-CoA synthetase: A0259_01960.
* CO2 => Formate. CO2 + Hydrogen <=> Formate (R12754, EC 1.17.98.5). Catalysed by formate dehydrogenase (hydrogenase) / hydrogen-dependent carbon dioxide reductase: A0259_02010, A0259_02015.
* 10-Formyltetrahydrofolate => 5,10-Methenyltetrahydrofolate. 5,10-Methenyltetrahydrofolate + H2O <=> 10-Formyltetrahydrofolate + H+ (R01655, EC 3.5.4.9). Catalysed by methylenetetrahydrofolate dehydrogenase (NADP+) / methenyltetrahydrofolate cyclohydrolase: A0259_06310.
* 5,10-Methenyltetrahydrofolate => 5,10-Methylenetetrahydrofolate. 5,10-Methylenetetrahydrofolate + NADP+ <=> 5,10-Methenyltetrahydrofolate + NADPH (R01220, EC 1.5.1.5). Catalysed by methylenetetrahydrofolate dehydrogenase (NADP+) / methenyltetrahydrofolate cyclohydrolase: A0259_06310.
* 5,10-Methylenetetrahydrofolate => 5-Methyltetrahydrofolate. 5-Methyltetrahydrofolate + NAD+ <=> 5,10-Methylenetetrahydrofolate + NADH + H+ (R07168, EC 1.5.1.54). Catalysed by methylenetetrahydrofolate reductase (NADH): metF (A0259_01290).
* 6-Phospho-D-gluconate => 2-Dehydro-3-deoxy-6-phospho-D-gluconate. 6-Phospho-D-gluconate <=> 2-Dehydro-3-deoxy-6-phospho-D-gluconate + H2O (R02036, EC 4.2.1.12). Catalysed by phosphogluconate dehydratase: A0259_13375.
* Oxaloacetate => Phosphoenolpyruvate. ATP + Oxaloacetate <=> ADP + Phosphoenolpyruvate + CO2 (R00341, EC 4.1.1.49). Catalysed by phosphoenolpyruvate carboxykinase (ATP): A0259_20775.
* (S)-Malate <=> Pyruvate + CO2. (S)-Malate + NADP+ <=> Pyruvate + CO2 + NADPH + H+ (R00216, EC 1.1.1.40). Catalysed by malate dehydrogenase (oxaloacetate-decarboxylating)(NADP+): A0259_16010.
* D-Ribose 5-phosphate <=> 5-Phospho-alpha-D-ribose 1-diphosphate. ATP + D-Ribose 5-phosphate <=> AMP + 5-Phospho-alpha-D-ribose 1-diphosphate (R01049, EC 2.7.6.1). Catalysed by ribose-phosphate pyrophosphokinase: A0259_10100.
* Succinate semialdehyde <=> 4-Hydroxybutanoic acid. 4-Hydroxybutanoic acid + NAD+ <=> Succinate semialdehyde + NADH + H+ (R01644, EC 1.1.1.61). Catalysed by 4-hydroxybutyrate dehydrogenase / sulfolactaldehyde 3-reductase: A0259_00965.
* 2-Oxoglutarate => Succinyl-CoA. 2-Oxoglutarate + CoA + NAD+ <=> Succinyl-CoA + CO2 + NADH + H+ (R08549, EC 1.2.1.105). Catalysed by 2-oxoglutarate dehydrogenase E1 component: A0259_07335; dihydrolipoyl dehydrogenase: A0259_04415; 2-oxoglutarate dehydrogenase E2 component (dihydrolipoamide succinyltransferase): A0259_07340.
* alpha-D-Glucose 6-phosphate <=> beta-D-Fructose 6-phosphate (R02740, EC 5.3.1.9). Catalysed by glucose-6-phosphate isomerase: pgi.
* L-Serine => Ammonia + Pyruvate. L-Serine <=> Pyruvate + Ammonia (R00220, EC 4.3.1.17, 4.3.1.19). Catalysed by L-serine dehydratase: A0259_13160, A0259_17560, A0259_19300; threonine dehydratase: A0259_00315, A0259_19325.
* Ammonia => Carbamoyl phosphate. ATP + Ammonia + HCO3- <=> ADP + Carbamoyl phosphate + H2O (R00150, EC 2.7.2.2). Catalysed by carbamate kinase: A0259_00645, A0259_05290, A0259_06270, A0259_17930.
* Formate => CO2. Formate + NAD+ <=> H+ + CO2 + NADH (R00519, EC 1.17.1.9). Catalysed by formate dehydrogenase major subunit: A0259_01030, A0259_01035; formate dehydrogenase iron-sulfur subunit: A0259_01025; formate dehydrogenase subunit gamma: A0259_01020.
* D-Gluconic acid => 6-Phospho-D-gluconate. ATP + D-Gluconic acid <=> ADP + 6-Phospho-D-gluconate (R01737, EC 2.7.1.12). Catalysed by gluconokinase: idnK (A0259_02985), gntK (A0259_20945).
* Formaldehyde => Formate. S-Formylglutathione + H2O <=> Formate + Glutathione (R00527, EC 3.1.2.12). Catalysed by S-formylglutathione hydrolase: A0259_05445, A0259_14590.
* Formaldehyde => Formate. S-(Hydroxymethyl)glutathione + NAD+ <=> S-Formylglutathione + NADH + H+ (R06983, EC 1.1.1.284). Catalysed by S-(hydroxymethyl)glutathione dehydrogenase / alcohol dehydrogenase: A0259_05450.

Modules complete in this genome:
* Serine biosynthesis, glycerate-3P => serine (M00020)
* Cysteine biosynthesis, serine => cysteine (M00021)
* Citrate cycle, first carbon oxidation, oxaloacetate => 2-oxoglutarate (M00010)
* Citrate cycle, second carbon oxidation, 2-oxoglutarate => oxaloacetate (M00011)
* Glyoxylate cycle (M00012)
* Glycolysis, core module involving three-carbon compounds (M00002)
* PRPP biosynthesis, ribose-5P => PRPP (M00005)
* Glycolysis (Embden-Meyerhof pathway), glucose => pyruvate (M00001)
* Pentose phosphate pathway, non-oxidative phase, fructose-6P => ribose-5P (M00007)
* Citrate cycle (TCA cycle, Krebs cycle) (M00009)
* Glycine cleavage system (M00621)
* Phosphate acetyltransferase-acetate kinase pathway, acetyl-CoA => acetate (M00579)
* CAM (Crassulacean acid metabolism), dark (M00168)
* Pyruvate oxidation, pyruvate => acetyl-CoA (M00307)
* Methylcitrate cycle (M00982)
